Exchange and demand reactions in an organism or community that the file does not name
Subsystem of Clostridium beijerincki beijerinckii NCIMB 8052 SEED model (ModelSEED/ProjectNotebooks), a genome-scale metabolic model of an organism or community that the file does not name. It holds 118 reactions.

Boundary reactions, extracellular, both ways: BIOT; L-Methionine S-oxide; Riboflavin; Urea; Thiamin; Na+; met-L-ala-L; H2S2O3; Sorbitol; L-Isoleucine; HYXN; Maltose; Choline; Vitamin B12r; Ca2+; H2O; ala-L-glu-L; D-Glucose; gly-asp-L; Gly-Cys; gly-pro-L; L-Lactate; D-Serine; L-Methionine; Sulfate; MOPS; D-Alanine; D-Fructose; Ursin; Thyminose; L-Glutamate; Amylotriose; Gly-Phe; Acetoacetate; D-Ribose; Uracil; ethanesulfonate; Ferrichrome; Sucrose; Vitamin B12; Galactose; L-Valine; Melibiose; 2-keto-3-deoxygluconate; Gly-Tyr; Phosphate; Nitrite; Glycerol; NH3; L-Tryptophan; Dulcose; XAN; L-Lysine; D-Methionine; Fe2+; Mn2+; Gly-Met; Mg; D-Mannose; ala-L-Thr-L; L-Serine; ocdca; D-Mannitol; Citrate; H+; Taurine; Zn2+; Gly-Leu; Co2+; Gly-Gln; Xylose; L-Leucine; L-Proline; Ala-Leu; butanesulfonate; D-Galactonate; O2; Glycine; Cu2+; methanesulfonate; Cd2+; L-Arginine; Butyrate; Molybdate; L-Inositol; Hg2+; Cbl; CO2; Isethionate; Sulfoacetate; L-alanylglycine; K+; L-methionine R-oxide; Ala-His; Glycerol-3-phosphate; Spermidine; BET; Cl-; Salicin; ala-L-asp-L; CELB; gly-glu-L; TRHL; Maltohexaose; gly-asn-L; N-Acetyl-D-glucosamine; L-Arabinose; fe3; Putrescine; Nitrate; L-Glutamine; Pb; Cys-Gly; Choline sulfate; Ala-Gln; L-Cysteate; hexanesulfonate.

Boundary reactions, cytosol, both ways: Biomass.